One subsystem of AGORA 1.03 Bacillus clausii KSM-K16, a genome-scale metabolic model of Bacillus clausii KSM-K16: 6 reactions and 8 genes.

1. arabinotriose arabinosidase
   Arabinotriose + 2 H2O => 3 L-arabinose  (extracellular space)
   Genes: g.2880.peg.3715 or g.2880.peg.2226

2. Alpha-galactosidase (EC 3.2.1.22)
   H2O + mannotriose (beta-1,4) <=> D-Galactose + Melibiose  (cytosol)
   Genes: g.2880.peg.3666 or g.2880.peg.4266

3. a-galactosidase (stachyose)
   H2O + Stachyose <=> D-Galactose + Raffinose  (cytosol)
   Genes: g.2880.peg.4266 or g.2880.peg.3666

4. Raffinose galactohydrolase, EC 3.2.1, 3.2.1.22
   H2O + Raffinose => D-Galactose + Sucrose  (cytosol)
   Genes: g.2880.peg.4266 or g.2880.peg.3666

5. raffinose hydrolyzing enzyme, EC 3.2.1.26
   H2O + Raffinose => D-Fructose + Melibiose  (cytosol)
   Genes: g.2880.peg.3094 or g.2880.peg.2256 or g.2880.peg.2687 or g.2880.peg.600

6. a-galactosidase (melibiose), EC 3.2.1.22
   H2O + Melibiose => D-Galactose + D-glucose  (cytosol)
   Genes: g.2880.peg.3666 or g.2880.peg.4266

Subsystem: Plant polysaccharide degradation